adenine and adenosine salvage II in an organism or community that the file does not name
Subsystem of BH (cumbof/muODE), a genome-scale metabolic model of an organism or community that the file does not name. It holds 6 reactions and 3 genes.

- H2O + Adenosine → Adenine + D-Ribose in the cytosol. Adenosine ribohydrolase (EC 3.2.2.1), encoded by CP136423_1_1385 or CP136423_1_3347. KEGG R01245; MetaNetX MNXR95459.
- PRPP + Adenine → PPi + H+ + AMP in the cytosol. AMP:diphosphate phospho-D-ribosyltransferase (EC 2.4.2.7), encoded by CP136423_1_1152. KEGG R00190; MetaNetX MNXR95482.
- H2O + Adenosine ⇌ Adenine + beta-D-Ribofuranose in the cytosol. Adenosine ribohydrolase (EC 3.2.2.1), encoded by CP136423_1_1385 or CP136423_1_3347.
- PRPP + Guanine → PPi + H+ + GMP in the cytosol. GMP:diphosphate 5-phospho-alpha-D-ribosyltransferase (EC 2.4.2.7), encoded by CP136423_1_1152. KEGG R01229; MetaNetX MNXR100409.
- PRPP + 5-Amino-4-imidazolecarboxyamide → PPi + H+ + AICAR in the cytosol. 1-(5'-Phosphoribosyl)-5-amino-4-imidazolecarboxamide:pyrophosphate phosphoribosyltransferase (EC 2.4.2.7), encoded by CP136423_1_1152. KEGG R04378; MetaNetX MNXR95483.
- PPi + H+ + AICAR ⇌ PRPP + C04051 in the cytosol. adenine phosphoribosyltransferase (EC 2.4.2.7), encoded by CP136423_1_1152. KEGG R04378; MetaNetX MNXR95483.

Genes: CP136423_1_1152, CP136423_1_1385, CP136423_1_3347